One subsystem of The Consensus Genome-Scale Metabolic Model of Yeast (hongzhonglu/digital_cell_course), a genome-scale metabolic model of Saccharomyces cerevisiae S288C: 20 reactions and 6 genes.

- ATP + myo-inositol 1,3,4,5,6-pentakisphosphate -> ADP + H+ + myo-inositol hexakisphosphate in the nucleus. inositol-1,3,4,5,6-pentakisphosphate 2-kinase (EC 2.7.1.158), encoded by IPK1 [YDR315C]. PMID 10960485. model.S(607,456) curated (PR #222)
- D-glucose 6-phosphate -> 1D-myo-inositol 1-phosphate in the cytoplasm. myo-inositol-1-phosphate synthase (EC 5.5.1.4), encoded by INO1 [YJL153C].
- 1D-myo-inositol 1-phosphate + H2O -> myo-inositol + phosphate in the cytoplasm. myo-inositol 1-phosphatase (EC 3.1.3.25), encoded by INM2 [YDR287W] or INM1 [YHR046C]. PMID 10844654.
- CDP-diacylglycerol (1-16:1, 2-16:1) + myo-inositol -> 2 H+ + CMP + 1-phosphatidyl-1D-myo-inositol (1-16:1, 2-16:1) in the endoplasmic reticulum membrane. PI synthase (1-16:1, 2-16:1), ER membrane (EC 2.7.8.11), encoded by PIS1 [YPR113W]. PMID 22345606. model.S(1281,1147) curated (PR #222)
- ATP + H+ + 1-phosphatidyl-1D-myo-inositol 4-phosphate (1-16:0, 2-16:1) -> ADP + 1-phosphatidyl-1D-myo-inositol 4,5-bisphosphate (1-16:0, 2-16:1) in the nucleus. PI 4-P 5-kinase (1-16:0, 2-16:1), nucleus (EC 2.7.1.68), encoded by MSS4 [YDR208W]. PMID 22345606. model.S(607,1544) curated (PR #222)
- ATP + H+ + 1-phosphatidyl-1D-myo-inositol 4-phosphate (1-16:1, 2-16:1) -> ADP + 1-phosphatidyl-1D-myo-inositol 4,5-bisphosphate (1-16:1, 2-16:1) in the nucleus. PI 4-P 5-kinase (1-16:1, 2-16:1), nucleus (EC 2.7.1.68), encoded by MSS4 [YDR208W]. PMID 22345606. model.S(607,1545) curated (PR #222)
- ATP + H+ + 1-phosphatidyl-1D-myo-inositol 4-phosphate (1-18:0, 2-16:1) -> ADP + 1-phosphatidyl-1D-myo-inositol 4,5-bisphosphate (1-18:0, 2-16:1) in the nucleus. PI 4-P 5-kinase (1-18:0, 2-16:1), nucleus (EC 2.7.1.68), encoded by MSS4 [YDR208W]. PMID 22345606. model.S(607,1546) curated (PR #222)
- ATP + H+ + 1-phosphatidyl-1D-myo-inositol 4-phosphate (1-18:1, 2-16:1) -> ADP + 1-phosphatidyl-1D-myo-inositol 4,5-bisphosphate (1-18:1, 2-16:1) in the nucleus. PI 4-P 5-kinase (1-18:1, 2-16:1), nucleus (EC 2.7.1.68), encoded by MSS4 [YDR208W]. PMID 22345606. model.S(607,1547) curated (PR #222)
- ATP + H+ + 1-phosphatidyl-1D-myo-inositol 4-phosphate (1-16:0, 2-18:1) -> ADP + 1-phosphatidyl-1D-myo-inositol 4,5-bisphosphate (1-16:0, 2-18:1) in the nucleus. PI 4-P 5-kinase (1-16:0, 2-18:1), nucleus (EC 2.7.1.68), encoded by MSS4 [YDR208W]. PMID 22345606. model.S(607,1548) curated (PR #222)
- ATP + H+ + 1-phosphatidyl-1D-myo-inositol 4-phosphate (1-16:1, 2-18:1) -> ADP + 1-phosphatidyl-1D-myo-inositol 4,5-bisphosphate (1-16:1, 2-18:1) in the nucleus. PI 4-P 5-kinase (1-16:1, 2-18:1), nucleus (EC 2.7.1.68), encoded by MSS4 [YDR208W]. PMID 22345606. model.S(607,1549) curated (PR #222)
- ATP + H+ + 1-phosphatidyl-1D-myo-inositol 4-phosphate (1-18:0, 2-18:1) -> ADP + 1-phosphatidyl-1D-myo-inositol 4,5-bisphosphate (1-18:0, 2-18:1) in the nucleus. PI 4-P 5-kinase (1-18:0, 2-18:1), nucleus (EC 2.7.1.68), encoded by MSS4 [YDR208W]. PMID 22345606. model.S(607,1550) curated (PR #222)
- ATP + H+ + 1-phosphatidyl-1D-myo-inositol 4-phosphate (1-18:1, 2-18:1) -> ADP + 1-phosphatidyl-1D-myo-inositol 4,5-bisphosphate (1-18:1, 2-18:1) in the nucleus. PI 4-P 5-kinase (1-18:1, 2-18:1), nucleus (EC 2.7.1.68), encoded by MSS4 [YDR208W]. PMID 22345606. model.S(607,1551) curated (PR #222)
- H+ + ATP + 1-phosphatidyl-1D-myo-inositol 4-phosphate (1-16:0, 2-16:1) -> ADP + 1-phosphatidyl-1D-myo-inositol 4,5-bisphosphate (1-16:0, 2-16:1) in the cell envelope. PI 4-P 5-kinase (1-16:0, 2-16:1), cell envelope (EC 2.7.1.68), encoded by MSS4 [YDR208W]. PMID 22345606. model.S(600,1552) curated (PR #222)
- H+ + ATP + 1-phosphatidyl-1D-myo-inositol 4-phosphate (1-16:1, 2-16:1) -> ADP + 1-phosphatidyl-1D-myo-inositol 4,5-bisphosphate (1-16:1, 2-16:1) in the cell envelope. PI 4-P 5-kinase (1-16:1, 2-16:1), cell envelope (EC 2.7.1.68), encoded by MSS4 [YDR208W]. PMID 22345606. model.S(600,1553) curated (PR #222)
- H+ + ATP + 1-phosphatidyl-1D-myo-inositol 4-phosphate (1-18:0, 2-16:1) -> ADP + 1-phosphatidyl-1D-myo-inositol 4,5-bisphosphate (1-18:0, 2-16:1) in the cell envelope. PI 4-P 5-kinase (1-18:0, 2-16:1), cell envelope (EC 2.7.1.68), encoded by MSS4 [YDR208W]. PMID 22345606. model.S(600,1554) curated (PR #222)
- H+ + ATP + 1-phosphatidyl-1D-myo-inositol 4-phosphate (1-18:1, 2-16:1) -> ADP + 1-phosphatidyl-1D-myo-inositol 4,5-bisphosphate (1-18:1, 2-16:1) in the cell envelope. PI 4-P 5-kinase (1-18:1, 2-16:1), cell envelope (EC 2.7.1.68), encoded by MSS4 [YDR208W]. PMID 22345606. model.S(600,1555) curated (PR #222)
- H+ + ATP + 1-phosphatidyl-1D-myo-inositol 4-phosphate (1-16:0, 2-18:1) -> ADP + 1-phosphatidyl-1D-myo-inositol 4,5-bisphosphate (1-16:0, 2-18:1) in the cell envelope. PI 4-P 5-kinase (1-16:0, 2-18:1), cell envelope (EC 2.7.1.68), encoded by MSS4 [YDR208W]. PMID 22345606. model.S(600,1556) curated (PR #222)
- H+ + ATP + 1-phosphatidyl-1D-myo-inositol 4-phosphate (1-16:1, 2-18:1) -> ADP + 1-phosphatidyl-1D-myo-inositol 4,5-bisphosphate (1-16:1, 2-18:1) in the cell envelope. PI 4-P 5-kinase (1-16:1, 2-18:1), cell envelope (EC 2.7.1.68), encoded by MSS4 [YDR208W]. PMID 22345606. model.S(600,1557) curated (PR #222)
- H+ + ATP + 1-phosphatidyl-1D-myo-inositol 4-phosphate (1-18:0, 2-18:1) -> ADP + 1-phosphatidyl-1D-myo-inositol 4,5-bisphosphate (1-18:0, 2-18:1) in the cell envelope. PI 4-P 5-kinase (1-18:0, 2-18:1), cell envelope (EC 2.7.1.68), encoded by MSS4 [YDR208W]. PMID 22345606. model.S(600,1558) curated (PR #222)
- H+ + ATP + 1-phosphatidyl-1D-myo-inositol 4-phosphate (1-18:1, 2-18:1) -> ADP + 1-phosphatidyl-1D-myo-inositol 4,5-bisphosphate (1-18:1, 2-18:1) in the cell envelope. PI 4-P 5-kinase (1-18:1, 2-18:1), cell envelope (EC 2.7.1.68), encoded by MSS4 [YDR208W]. PMID 22345606. model.S(600,1559) curated (PR #222)

Genes: IPK1, INM2, INM1, INO1, PIS1, MSS4

Subsystem: Inositol phosphate metabolism